Ubiquinone and other terpenoid-quinone biosynthesis - Campylobacter jejuni subsp. jejuni 00-2544
KEGG pathway cjen00130
Organism: Campylobacter jejuni subsp. jejuni 00-2544 (Prokaryotes > Bacteria > Campylobacterota > Campylobacter)
Projected from a reference pathway through KEGG orthologs, so not all of it need apply to this organism.
Class: Metabolism > Metabolism of cofactors and vitamins

## Menaquinone biosynthesis, modified futalosine pathway (module M00931, complete in this genome)
1) Chorismate => 3-[(1-Carboxyvinyl)oxy]benzoate. Chorismate <=> 3-[(1-Carboxyvinyl)oxy]benzoate + H2O (R10666, EC 4.2.1.151). Catalysed by chorismate dehydratase: N755_01335.
2) 3-[(1-Carboxyvinyl)oxy]benzoate => 6-Amino-6-deoxyfutalosine. S-Adenosyl-L-methionine + 3-[(1-Carboxyvinyl)oxy]benzoate + H2O <=> 6-Amino-6-deoxyfutalosine + L-Methionine + HCO3- (R10667, EC 2.5.1.120). Catalysed by aminodeoxyfutalosine synthase: N755_01401.
3) 6-Amino-6-deoxyfutalosine => Dehypoxanthine futalosine. 6-Amino-6-deoxyfutalosine + H2O <=> Dehypoxanthine futalosine + Adenine (R10668, EC 3.2.2.30). Catalysed by adenosylhomocysteine/aminodeoxyfutalosine nucleosidase: N755_00109.
4) Dehypoxanthine futalosine => Cyclic dehypoxanthine futalosine. Dehypoxanthine futalosine + S-Adenosyl-L-methionine <=> Cyclic dehypoxanthine futalosine + 5'-Deoxyadenosine + L-Methionine (R08588, EC 1.21.98.1). Catalysed by cyclic dehypoxanthinyl futalosine synthase: N755_00493.
5) Cyclic dehypoxanthine futalosine => 1,4-Dihydroxy-6-naphthoate. Cyclic dehypoxanthine futalosine <=> 1,4-Dihydroxy-6-naphthoate + Glycerone (R08589, EC 4.1.99.29). Catalysed by 5,8-dihydroxy-2-naphthoate synthase: N755_01703.

## Further reactions
* 4-Hydroxybenzoate + all-trans-Polyprenyl diphosphate => 4-Hydroxy-3-polyprenylbenzoate. all-trans-Polyprenyl diphosphate + 4-Hydroxybenzoate <=> 4-Hydroxy-3-polyprenylbenzoate + Diphosphate (R05000, EC 2.5.1.39). Catalysed by 4-hydroxybenzoate polyprenyltransferase: ubiA (N755_00208).
* 2-Methoxy-6-all-trans-polyprenyl-1,4-benzoquinol => 5-Methoxy-2-methyl-3-(all-trans-polyprenyl)benzene-1,4-diol. S-Adenosyl-L-methionine + 2-Methoxy-6-all-trans-polyprenyl-1,4-benzoquinol <=> S-Adenosyl-L-homocysteine + 5-Methoxy-2-methyl-3-(all-trans-polyprenyl)benzene-1,4-diol (R09737, EC 2.1.1.201). Catalysed by demethylmenaquinone methyltransferase / 2-methoxy-6-polyprenyl-1,4-benzoquinol methylase: N755_00359.
* Demethylmenaquinol => Menaquinol. Demethylmenaquinol + S-Adenosyl-L-methionine <=> Menaquinol + S-Adenosyl-L-homocysteine (R09736, EC 2.1.1.163). Catalysed by demethylmenaquinone methyltransferase / 2-methoxy-6-polyprenyl-1,4-benzoquinol methylase: N755_00359.
* 4-Hydroxy-3-polyprenylbenzoate => 2-Polyprenylphenol. 2-Polyprenylphenol + CO2 <=> 4-Hydroxy-3-polyprenylbenzoate (R04985, EC 4.1.1.98). Catalysed by 4-hydroxy-3-polyprenylbenzoate decarboxylase: N755_00579; flavin prenyltransferase: N755_00788.
* 6-Amino-6-deoxyfutalosine => Futalosine. 6-Amino-6-deoxyfutalosine + H2O <=> Futalosine + Ammonia (R10695, EC 3.5.4.40). Catalysed by aminodeoxyfutalosine deaminase: N755_01830.
* 2-Polyprenyl-6-methoxy-1,4-benzoquinone + S-Adenosyl-L-methionine <=> 2-Polyprenyl-3-methyl-6-methoxy-1,4-benzoquinone + S-Adenosyl-L-homocysteine (R08774). Catalysed by demethylmenaquinone methyltransferase / 2-methoxy-6-polyprenyl-1,4-benzoquinol methylase: N755_00359.

## Modules complete in this genome
* Menaquinone biosynthesis, modified futalosine pathway (M00931)
